342451.11 (emmamglass/PATHGENN): Glyoxylate and dicarboxylate metabolism
Organism: Staphylococcus saprophyticus subsp. saprophyticus ATCC 15305 = NCTC 7292
11 reactions and 22 genes.
The model file names no subsystems; reactions are grouped by the subsystem or pathway that their identifiers have in BiGG, VMH, KEGG or MetaCyc, so a group may be only a fragment of its pathway.
Identifiers like cazo:G3A45_12745 are KEGG genes, often of other species, which seem to stand in for this genome's matching genes.

reaction | equation | compartment | EC | gene rule | PMID
rxn16825_c: (2S)-ethylmalonyl-CoA epimerase | Ethylmalonyl-CoA <-> (2R)-ethylmalonyl-CoA | cytosol | 5.1.99.1 | cazo:G3A45_12745 | -
rxn31381_c: CAT | 2 H2O2 -> O2 + 2 H2O | cytosol | 1.11.1.21, 1.11.1.6 | rsa:RSal33209_0845 or ssp:SSP1432 | -
rxn35247_c: Phosphoglycolate Phosphatase, Glyoxysomal | 2-Phosphoglycolate + H2O -> Glycolate + Phosphate | cytosol | 3.1.3.18 | ssp:SSP2160 or aell:AELL_2791 | -
rxn32871_c: Glyoxylate Reductase (Nadp+) | NADP + Glycolate <-> NADPH + Glyoxalate + H+ | cytosol | 1.1.1.26, 1.1.1.79 | bpf:BpOF4_16080 | -
rxn18964_c: 2-Keto-4-Hydroxyglutaric Aldolase | 4-Hydroxy-2-oxoglutarate <-> Pyruvate + Glyoxalate | cytosol | 4.1.3.16, 4.1.3.42 | ssp:SSP2183 | -
rxn34300_c: Glycolate dehydrogenase (NAD) | NAD + Glycolate <-> NADH + Glyoxalate + H+ | cytosol | 1.1.1.26, 1.1.1.29, 1.1.99.14 | ssp:SSP0606 or rch:RUM_00230 or sxl:SXYLSMQ121_1845 | -
rxn34231_c: (S)-2-Hydroxy-Acid Oxidase | O2 + Glycolate -> H2O2 + Glyoxalate | cytosol | 1.1.3.15 | bts:Btus_1991 | -
rxn31785_c: Glycolaldehyde Dehydrogenase | H2O + NAD + Glycolaldehyde -> NADH + 2 H+ + Glycolate | cytosol | 1.2.1.21 | ssp:SSP1629 or ssp:SSP0389 | -
rxn32194_c: Formyltetrahydrofolate Hydrolase | H2O + 10-Formyltetrahydrofolate <-> Formate + H+ + Tetrahydrofolate | cytosol | 3.5.1.10 | ssp:SSP0951 | -
rxn33328_c: Nad+ Oxidoreductase | Formate + NAD -> NADH + CO2 | cytosol | 1.17.1.9, 1.2.1.2 | ssp:SSP2393 or ssp:SSP0601 | -
rxn19763_c: Aminomethyltransferase | NAD + Glycine + Tetrahydrofolate <-> NADH + CO2 + NH3 + 5-10-Methylenetetrahydrofolate | cytosol | 1.4.4.2, 1.8.1.4, 2.1.2.10 | ssp:SSP1219 or ssp:SSP1693 or ssp:SSP1220 or ssp:SSP1237 or ssp:SSP1218 or ssp:SSP1869 | -